One subsystem of bin_010 (David-Lee86/min-com-choc), a genome-scale metabolic model of an organism or community that the file does not name: 5 reactions and 13 genes.

1. Sedoheptulose-7-phosphate:D-glyceraldehyde-3-phosphate
   D-sedoheptulose 7-phosphate + D-glyceraldehyde 3-phosphate <-> β-D-fructofuranose 6-phosphate + D-erythrose 4-phosphate  (cytosol)
   Genes: (bin_010_contig8_37789_39201_-) or (bin_010_contig8_37355_37753_-) or (bin_010_contig8_39243_39590_-)

2. D-Fructose 6-phosphate:D-glyceraldehyde-3-phosphate glycolaldehyde transferase
   D-erythrose 4-phosphate + D-xylulose 5-phosphate <-> β-D-fructofuranose 6-phosphate + D-glyceraldehyde 3-phosphate  (cytosol)
   Genes: (bin_010_contig14_60712_60888_+) or (bin_010_contig14_60938_61822_+) or (bin_010_contig8_41402_42244_-) or (bin_010_contig14_61855_62274_+) or (bin_010_contig8_40392_41441_-)

3. Sedoheptulose-7-phosphate:D-glyceraldehyde-3-phosphate
   D-sedoheptulose 7-phosphate + D-glyceraldehyde 3-phosphate <-> D-ribose 5-phosphate + D-xylulose 5-phosphate  (cytosol)
   Genes: (bin_010_contig14_60712_60888_+) or (bin_010_contig14_60938_61822_+) or (bin_010_contig8_41402_42244_-) or (bin_010_contig14_61855_62274_+) or (bin_010_contig8_40392_41441_-)

4. D-Ribose-5-phosphate ketol-isomerase
   D-ribose 5-phosphate <-> D-ribulose 5-phosphate  (cytosol)
   Genes: (bin_010_contig8_34060_34245_-) or (bin_010_contig8_33878_34039_-) or (bin_010_contig8_34361_34588_-)

5. D-Ribulose-5-phosphate 3-epimerase
   D-ribulose 5-phosphate <-> D-xylulose 5-phosphate  (cytosol)
   Genes: (bin_010_contig24_19136_19303_-) or (bin_010_contig1_760_1422_+)

Subsystem: pentose phosphate pathway (non-oxidative branch)